Path2Models BMID000000140901: Novobiocin biosynthesis
Organism: Nitrosococcus oceani (strain ATCC 19707 / NCIMB 11848)
2 reactions and 6 genes.
The model assigns no subsystems; reactions are grouped by the KEGG pathway of their KEGG reaction, so a group may be only a fragment of its pathway. Arrows are two-way because the pipeline did not curate directions.

reaction | equation | compartment | EC | gene rule | PMID
MNXR32524_i: L-tyrosine:2-oxoglutarate aminotransferase | 2-oxoglutarate + L-tyrosine zwitterion <-> 3-(4-hydroxyphenyl)pyruvate + L-glutamate | intracellular | 2.6.1.1, 2.6.1.5, 2.6.1.57, 2.6.1.9 | Noc_1138 or Noc_0175 or Noc_2777 or MetaCyc_GCI3_1154_MONOMER | -
MNXR4402_i: Prephenate:NAD+ oxidoreductase(decarboxylating) | prephenate + NAD(+) <-> NADH(2-) + CO(2) + 3-(4-hydroxyphenyl)pyruvate | intracellular | 1.3.1.12, 1.3.1.43, 1.3.1.52 | Noc_0176 or MetaCyc_GCI3_178_MONOMER | -